A KEGG organism pathway
Organism: Hydrogenophaga sp. SL48 (Prokaryotes > Bacteria > Betaproteobacteria > Hydrogenophaga)
Derived from the reference map by orthology, which does not show that the pathway is active here.
Only part of this genome's gene assignments is listed here.

## Reactions
  Urea => CO2. Urea + H2O <=> CO2 + 2 Ammonia (R00131, EC 3.5.1.5). Catalysed by urease subunit alpha: ureC (IM738_16840); urease subunit gamma: IM738_16820.
  Urea => HCO3-. Urea + 2 H2O <=> HCO3- + 2 Ammonia (R13420, EC 3.5.1.5). Catalysed by urease subunit alpha: ureC; urease subunit gamma: IM738_16820.

Name of this pathway: Atrazine degradation - Hydrogenophaga sp. SL48
KEGG pathway hyx00791
Class: Metabolism > Xenobiotics biodegradation and metabolism
